Path2Models BMID000000140746: Penicillin and cephalosporin biosynthesis
Organism: Citrobacter rodentium (strain ICC168)
1 reaction and 1 gene.
The model assigns no subsystems; reactions are grouped by the KEGG pathway of their KEGG reaction, so a group may be only a fragment of its pathway. Arrows are two-way because the pipeline did not curate directions.

- H2O + penicillin <-> penicilloic acid in the intracellular. Penicillin hydrolase (EC 3.5.2.6), encoded by ROD_12321.